One subsystem of Path2Models BMID000000140851, a genome-scale metabolic model of Bacillus amyloliquefaciens (strain FZB42): 24 reactions and 33 genes.
The model assigns no subsystems; reactions are grouped by the KEGG pathway of their KEGG reaction, so a group may be only a fragment of its pathway. Arrows are two-way because the pipeline did not curate directions.

1. alpha-D-Glucose 6-phosphate ketol-isomerase, EC 5.3.1.9
   beta-D-fructofuranose 6-phosphate(2-) ⇌ alpha-D-glucose 6-phosphate(2-)  (intracellular)
   Genes: RBAM_RS14395 or MetaCyc_GCM4_2841_MONOMER

2. alpha-D-Glucose 1-phosphate 1,6-phosphomutase, EC 5.4.2.10, 5.4.2.2, 5.4.2.5, 5.4.2.6, 5.4.2.8
   alpha-D-glucose 6-phosphate(2-) ⇌ alpha-D-glucose 1-phosphate(2-)  (intracellular)
   Genes: RBAM_RS04840 or MetaCyc_GCM4_955_MONOMER

3. UTP:alpha-D-glucose-1-phosphate uridylyltransferase, EC 2.7.7.9
   H(+) + diphosphate(3-) + UDP-D-glucose(2-) ⇌ H(+) + UTP (3-) + alpha-D-glucose 1-phosphate(2-)  (intracellular)
   Genes: galU or galU or MetaCyc_GCM4_3280_MONOMER

4. CTP:alpha-D-glucose-1-phosphate cytidylyltransferase, EC 2.7.7.33
   H(+) + diphosphate(3-) + CDP-D-glucose(2-) ⇌ H(+) + CTP(3-) + alpha-D-glucose 1-phosphate(2-)  (intracellular)
   Genes: rfbF or MetaCyc_GCM4_750_MONOMER

5. ATP:alpha-D-glucose 6-phosphotransferase, EC 2.7.1.1, 2.7.1.2
   H(+) + alpha-D-glucose 6-phosphate(2-) + ADP ⇌ ATP + alpha-D-glucose  (intracellular)
   Genes: glcK

6. sucrose alpha-glucohydrolase, EC 3.2.1.20, 3.2.1.21, 3.2.1.22, 3.2.1.26, 3.2.1.48
   sucrose + H2O ⇌ beta-D-fructofuranose + alpha-D-glucose  (intracellular)
   Genes: RBAM_RS14355 or RBAM_RS16100 or RBAM_RS17830 or MetaCyc_GCM4_3525_MONOMER

7. maltose glucohydrolase, EC 3.2.1.20
   maltose + H2O ⇌ 2 alpha-D-glucose  (intracellular)
   Genes: RBAM_RS14355

8. 1,4-alpha-D-Glucan glucohydrolase, EC 3.2.1.10, 3.2.1.3
   starch + H2O ⇌ starch + alpha-D-glucose  (intracellular)
   Genes: RBAM_RS01560

9. 1,4-alpha-D-Glucan glucanohydrolase, EC 3.2.1.1
   starch ⇌ starch + H2O  (intracellular)
   Genes: amyE

10. Isomaltose 6-alpha-D-glucanohydrolase, EC 3.2.1.10, 3.2.1.21
   H2O + isomaltose ⇌ D-glucopyranose + alpha-D-glucose  (intracellular)
   Genes: RBAM_RS01560 or MetaCyc_GCM4_308_MONOMER

11. alpha-D-Glucose 6-phosphate phosphohydrolase, EC 3.1.3.9
   H2O + alpha-D-glucose 6-phosphate(2-) ⇌ phosphate + alpha-D-glucose  (intracellular)
   Genes: glcK

12. alpha,alpha-Trehalose-6-phosphate phosphoglucohydrolase, EC 3.2.1.122, 3.2.1.93
   H2O + alpha,alpha-trehalose 6-phosphate(2-) ⇌ D-glucopyranose + beta-D-glucose 6-phosphate(2-)  (intracellular)
   Genes: glvA or treC

13. Maltose-6'-phosphate 6-phosphoglucohydrolase, EC 3.2.1.122
   H2O + maltose 6'-phosphate(2-) ⇌ D-glucopyranose + beta-D-glucose 6-phosphate(2-)  (intracellular)
   Genes: glvA

14. Sucrose:2,1-beta-D-fructan 1-beta-D-fructosyltransferase, EC 2.4.1.10
   sucrose + Levan ⇌ D-glucopyranose + Levan  (intracellular)
   Genes: RBAM_RS18990

15. 2,6-beta-D-Fructan fructanohydrolase, EC 3.2.1.65
   H2O + Levan ⇌ Levan  (intracellular)
   Genes: RBAM_RS18995

16. 1,4-alpha-D-Glucan:1,4-alpha-D-glucan 4-alpha-D-glycosyltransferase, EC 2.4.1.25
   maltose ⇌ D-glucopyranose + linear maltodextrin  (intracellular)
   Genes: RBAM_RS14355

17. ATP:D-fructose 6-phosphotransferase, EC 2.7.1.1, 2.7.1.4
   H(+) + ADP + beta-D-fructofuranose 6-phosphate(2-) ⇌ beta-D-fructofuranose + ATP  (intracellular)
   Genes: RBAM_RS03320 or RBAM_RS18140 or MetaCyc_GCM4_654_MONOMER

18. Sucrose 6-phosphate fructohydrolase, EC 3.2.1.26, 3.2.1.-
   H2O + Sucrose 6-phosphate ⇌ beta-D-fructofuranose + alpha-D-glucose 6-phosphate(2-)  (intracellular)
   Genes: RBAM_RS16100 or RBAM_RS17830

19. UDP-glucose:NAD+ 6-oxidoreductase, EC 1.1.1.22
   H2O + UDP-D-glucose(2-) + 2 NAD(+) ⇌ 3 H(+) + 2 NADH(2-) + UDP-alpha-D-glucuronate(3-)  (intracellular)
   Genes: tuaD or RBAM_RS16910 or MetaCyc_GCM4_3271_MONOMER

20. protein-Npi-phospho-L-histidine:sugar phosphotransferase, EC 2.7.1.69
   2 H(+) + Sucrose 6-phosphate + Protein histidine ⇌ sucrose + Protein N(pi)-phospho-L-histidine  (intracellular)
   Genes: RBAM_RS01085 or RBAM_RS17835

21. R02780, EC 2.7.1.69
   2 H(+) + alpha,alpha-trehalose 6-phosphate(2-) + Protein histidine ⇌ alpha,alpha-trehalose + Protein N(pi)-phospho-L-histidine  (intracellular)
   Genes: treP or RBAM_RS10295

22. Protein-N(pai)-phosphohistidine:sugar N(pai)-phosphotransferase, EC 2.7.1.69
   2 H(+) + maltose 6'-phosphate(2-) + Protein histidine ⇌ maltose + Protein N(pi)-phospho-L-histidine  (intracellular)
   Genes: RBAM_RS10295

23. D-xylose xylohydrolase, EC 3.2.1.37
   H2O + 1,4-beta-D-Xylan ⇌ D-xylose + 1,4-beta-D-Xylan  (intracellular)
   Genes: xynB

24. 1,4-(1,3;1,4)-beta-D-Glucan 4-glucanohydrolase, EC 3.2.1.4, 3.2.1.91
   H2O + Cellulose ⇌ cellobiose + Cellulose  (intracellular)
   Genes: RBAM_RS09115 or RBAM_RS13095

Genes: RBAM_RS14395, MetaCyc_GCM4_2841_MONOMER, RBAM_RS04840, MetaCyc_GCM4_955_MONOMER, glcK, galU, MetaCyc_GCM4_3280_MONOMER, tuaD, RBAM_RS16910, MetaCyc_GCM4_3271_MONOMER, RBAM_RS03320, RBAM_RS18140, MetaCyc_GCM4_654_MONOMER, glvA, treC, xynB, RBAM_RS16100, RBAM_RS17830, RBAM_RS14355, MetaCyc_GCM4_3525_MONOMER, RBAM_RS09115, RBAM_RS13095, RBAM_RS01085, RBAM_RS17835, rfbF, MetaCyc_GCM4_750_MONOMER, amyE, RBAM_RS18990, RBAM_RS18995, RBAM_RS01560, MetaCyc_GCM4_308_MONOMER, treP, RBAM_RS10295

Subsystem: Starch and sucrose metabolism